Tyrosine metabolism - Trueperella pyogenes TP8
KEGG pathway tpyo00350
Organism: Trueperella pyogenes TP8 (Prokaryotes > Bacteria > Actinomycetota > Trueperella)
Projected from a reference pathway through KEGG orthologs, so not all of it need apply to this organism.
Class: Metabolism > Amino acid metabolism

Reactions
- L-Tyrosine <=> 3-(4-Hydroxyphenyl)pyruvate. L-Tyrosine + 2-Oxoglutarate <=> 3-(4-Hydroxyphenyl)pyruvate + L-Glutamate (R00734, EC 2.6.1.1, 2.6.1.9). Catalysed by aspartate aminotransferase: X956_02855; histidinol-phosphate aminotransferase: X956_00920, X956_04995.
